Pathway: Metabolic pathways - Sphingomonas sp. MM-1 (part 5 of 8)
KEGG pathway sphm01100
Organism: Sphingomonas sp. MM-1 (Prokaryotes > Bacteria > Alphaproteobacteria > Sphingomonas)
Derived from the reference map by orthology, which does not show that the pathway is active here.

Phenylalanine biosynthesis, chorismate => phenylpyruvate => phenylalanine (module M00024, partly present):
(1) Chorismate <=> Prephenate (R01715, EC 5.4.99.5). Catalysed by chorismate mutase: G432_08725.
(2) Prephenate <=> Phenylpyruvate. Prephenate <=> Phenylpyruvate + H2O + CO2 (R01373, EC 4.2.1.51). Catalysed by prephenate dehydratase: G432_02640.
(3) Phenylpyruvate <=> L-Phenylalanine. L-Phenylalanine + 2-Oxoglutarate <=> Phenylpyruvate + L-Glutamate (R00694, EC 2.6.1.1, 2.6.1.9). Catalysed by aspartate aminotransferase: G432_11895; histidinol-phosphate aminotransferase: G432_10460, G432_15015.

Methionine degradation (module M00035, partly present):
(1) L-Methionine <=> S-Adenosyl-L-methionine. Orthophosphate + Diphosphate + S-Adenosyl-L-methionine <=> ATP + L-Methionine + H2O (R00177, EC 2.5.1.6). Catalysed by S-adenosylmethionine synthetase: G432_04560.
(2) S-Adenosyl-L-methionine <=> S-Adenosyl-L-homocysteine. S-Adenosyl-L-methionine + DNA cytosine <=> S-Adenosyl-L-homocysteine + 5-Methylcytosine in DNA (R04858, EC 2.1.1.37). Catalysed by DNA (cytosine-5)-methyltransferase 1: G432_05025.
(3) S-Adenosyl-L-homocysteine <=> L-Homocysteine. S-Adenosyl-L-homocysteine + H2O <=> Adenosine + L-Homocysteine (R00192, EC 3.13.2.1). Catalysed by adenosylhomocysteinase: G432_16505.
(4) L-Serine + L-Homocysteine <=> L-Cystathionine. Reaction R01290. No gene is listed for this step.

GABA biosynthesis, prokaryotes, putrescine => GABA (module M00136, partly present):
(1) Putrescine <=> gamma-L-Glutamylputrescine. Reaction R07414. No gene is listed for this step.
(2) gamma-L-Glutamylputrescine <=> gamma-Glutamyl-gamma-aminobutyraldehyde. gamma-L-Glutamylputrescine + H2O + Oxygen <=> gamma-Glutamyl-gamma-aminobutyraldehyde + Ammonia + Hydrogen peroxide (R07415, EC 1.4.3.-). Catalysed by gamma-glutamylputrescine oxidase: G432_10350.
(3) gamma-Glutamyl-gamma-aminobutyraldehyde <=> 4-(L-gamma-Glutamylamino)butanoate. gamma-Glutamyl-gamma-aminobutyraldehyde + NAD+ + H2O <=> 4-(L-gamma-Glutamylamino)butanoate + NADH + H+ (R07417, EC 1.2.1.99). Catalysed by 4-(gamma-glutamylamino)butanal dehydrogenase: G432_10310. Alternatively: gamma-Glutamyl-gamma-aminobutyraldehyde + NADP+ + H2O <=> 4-(L-gamma-Glutamylamino)butanoate + NADPH + H+ (R07418, EC 1.2.1.99). Catalysed by 4-(gamma-glutamylamino)butanal dehydrogenase: G432_10310.
(4) 4-(L-gamma-Glutamylamino)butanoate <=> 4-Aminobutanoate. Reaction R07419. No gene is listed for this step.

CMP-KDO biosynthesis, ribulose-5P => CMP-KDO (module M00063, partly present):
(1) D-Ribulose 5-phosphate <=> D-Arabinose 5-phosphate. D-Arabinose 5-phosphate <=> D-Ribulose 5-phosphate (R01530, EC 5.3.1.13). Catalysed by arabinose-5-phosphate isomerase: G432_11005.
(2) D-Arabinose 5-phosphate <=> 3-Deoxy-D-manno-octulosonate 8-phosphate. 3-Deoxy-D-manno-octulosonate 8-phosphate + Orthophosphate <=> Phosphoenolpyruvate + D-Arabinose 5-phosphate + H2O (R03254, EC 2.5.1.55). Catalysed by 2-dehydro-3-deoxyphosphooctonate aldolase (KDO 8-P synthase): G432_12720.
(3) 3-Deoxy-D-manno-octulosonate 8-phosphate <=> 3-Deoxy-D-manno-octulosonate. Reaction R03350. No gene is listed for this step.
(4) 3-Deoxy-D-manno-octulosonate <=> CMP-3-deoxy-D-manno-octulosonate. CTP + 3-Deoxy-D-manno-octulosonate <=> Diphosphate + CMP-3-deoxy-D-manno-octulosonate (R03351, EC 2.7.7.38). Catalysed by 3-deoxy-manno-octulosonate cytidylyltransferase (CMP-KDO synthetase): G432_11010.

C1-unit interconversion, prokaryotes (module M00140, partly present):
(1) Tetrahydrofolate <=> 5,10-Methylenetetrahydrofolate. 5,10-Methylenetetrahydrofolate + Glycine + H2O <=> Tetrahydrofolate + L-Serine (R00945, EC 2.1.2.1). Catalysed by glycine hydroxymethyltransferase: glyA (G432_04090).
(2) 5,10-Methylenetetrahydrofolate <=> 5,10-Methenyltetrahydrofolate. 5,10-Methylenetetrahydrofolate + NADP+ <=> 5,10-Methenyltetrahydrofolate + NADPH (R01220, EC 1.5.1.5). Catalysed by methylenetetrahydrofolate dehydrogenase (NADP+) / methenyltetrahydrofolate cyclohydrolase: G432_08255.
(3) 5,10-Methenyltetrahydrofolate <=> 10-Formyltetrahydrofolate. 5,10-Methenyltetrahydrofolate + H2O <=> 10-Formyltetrahydrofolate + H+ (R01655, EC 3.5.4.9). Catalysed by methylenetetrahydrofolate dehydrogenase (NADP+) / methenyltetrahydrofolate cyclohydrolase: G432_08255.
(4) 10-Formyltetrahydrofolate <=> Tetrahydrofolate. Reaction R00943. No gene is listed for this step.

Pantothenate biosynthesis, valine/L-aspartate => pantothenate (module M00119, partly present):
(1) L-Valine <=> 3-Methyl-2-oxobutanoic acid. Reaction R01214 (G432_17220), as in step 5 of module M00019.
(2) 3-Methyl-2-oxobutanoic acid <=> 2-Dehydropantoate. 5,10-Methylenetetrahydrofolate + 3-Methyl-2-oxobutanoic acid + H2O <=> Tetrahydrofolate + 2-Dehydropantoate (R01226, EC 2.1.2.11). Catalysed by 3-methyl-2-oxobutanoate hydroxymethyltransferase: panB (G432_08935).
(3) 2-Dehydropantoate <=> (R)-Pantoate. Reaction R02472. No gene is listed for this step.
(4) New starting compound: L-Aspartate <=> beta-Alanine. Reaction R00489. No gene is listed for this step.
(5) (R)-Pantoate + beta-Alanine <=> Pantothenate. ATP + (R)-Pantoate + beta-Alanine <=> AMP + Diphosphate + Pantothenate (R02473, EC 6.3.2.1). Catalysed by pantoate--beta-alanine ligase: G432_11140.

Isoleucine biosynthesis, pyruvate => 2-oxobutanoate (module M00535, partly present):
(1) Pyruvate <=> (R)-2-Methylmalate. Reaction R07399. No gene is listed for this step.
(2) (R)-2-Methylmalate <=> 2-Methylmaleate. (R)-2-Methylmalate <=> 2-Methylmaleate + H2O (R03896, EC 4.2.1.35). Catalysed by 3-isopropylmalate/(R)-2-methylmalate dehydratase large subunit: G432_00405, G432_17330; 3-isopropylmalate/(R)-2-methylmalate dehydratase small subunit: G432_00400, leuD.
(3) 2-Methylmaleate <=> D-erythro-3-Methylmalate. 2-Methylmaleate + H2O <=> D-erythro-3-Methylmalate (R03898, EC 4.2.1.35). Catalysed by 3-isopropylmalate/(R)-2-methylmalate dehydratase large subunit: G432_00405, G432_17330; 3-isopropylmalate/(R)-2-methylmalate dehydratase small subunit: G432_00400, leuD.
(4) D-erythro-3-Methylmalate <=> 2-Oxobutanoate. 2-Oxobutanoate + CO2 + NADH + H+ <=> D-erythro-3-Methylmalate + NAD+ (R00994, EC 1.1.1.85). Catalysed by 3-isopropylmalate dehydrogenase: G432_02220.

Arginine succinyltransferase pathway, arginine => glutamate (module M00879, partly present):
(1) L-Arginine <=> N2-Succinyl-L-arginine. Succinyl-CoA + L-Arginine <=> CoA + N2-Succinyl-L-arginine (R00832, EC 2.3.1.109). Catalysed by arginine N-succinyltransferase: G432_01870.
(2) N2-Succinyl-L-arginine <=> N2-Succinyl-L-ornithine. N2-Succinyl-L-arginine + 2 H2O <=> N2-Succinyl-L-ornithine + CO2 + 2 Ammonia (R04189, EC 3.5.3.23). Catalysed by succinylarginine dihydrolase: G432_01875.
(3) N2-Succinyl-L-ornithine <=> N-Succinyl-L-glutamate 5-semialdehyde. Reaction R04217. No gene is listed for this step.
(4) N-Succinyl-L-glutamate 5-semialdehyde <=> N-Succinyl-L-glutamate. N-Succinyl-L-glutamate 5-semialdehyde + NAD+ + H2O <=> N-Succinyl-L-glutamate + NADH + H+ (R05049, EC 1.2.1.71). Catalysed by succinylglutamic semialdehyde dehydrogenase: astD (G432_18250).
(5) N-Succinyl-L-glutamate <=> L-Glutamate. Reaction R00411. No gene is listed for this step.

Thiamine salvage pathway, HMP/HET => TMP (module M00899, partly present):
(1) 5-(2-Hydroxyethyl)-4-methylthiazole <=> 4-Methyl-5-(2-phosphooxyethyl)thiazole. Reaction R04448. No gene is listed for this step.
(2) New starting compound: 4-Amino-5-hydroxymethyl-2-methylpyrimidine <=> 4-Amino-2-methyl-5-(phosphooxymethyl)pyrimidine. ATP + 4-Amino-5-hydroxymethyl-2-methylpyrimidine <=> ADP + 4-Amino-2-methyl-5-(phosphooxymethyl)pyrimidine (R03471, EC 2.7.1.49). Catalysed by hydroxymethylpyrimidine/phosphomethylpyrimidine kinase: G432_03250.
(3) 4-Amino-2-methyl-5-(phosphooxymethyl)pyrimidine <=> 4-Amino-5-hydroxymethyl-2-methylpyrimidine diphosphate. Reaction R04509 (G432_03250), as in step 7 of module M00127.
(4) 4-Amino-5-hydroxymethyl-2-methylpyrimidine diphosphate + 4-Methyl-5-(2-phosphooxyethyl)thiazole <=> Thiamin monophosphate. 4-Amino-5-hydroxymethyl-2-methylpyrimidine diphosphate + 4-Methyl-5-(2-phosphooxyethyl)thiazole <=> Diphosphate + Thiamin monophosphate (R03223, EC 2.5.1.3). Catalysed by thiamine-phosphate pyrophosphorylase: G432_10115, G432_17840.

UDP-MurNAc biosynthesis, anhMurNAc => UDP-MurNAc (module M00996, partly present):
(1) 1,6-Anhydro-N-acetyl-beta-muramate <=> N-Acetylmuramic acid 6-phosphate. ATP + 1,6-Anhydro-N-acetyl-beta-muramate + H2O <=> ADP + N-Acetylmuramic acid 6-phosphate (R12755, EC 2.7.1.170). Catalysed by anhydro-N-acetylmuramic acid kinase: anmK (G432_03830).
(2) N-Acetylmuramic acid 6-phosphate <=> N-Acetylmuramate. Reaction R11785. No gene is listed for this step.
(3) N-Acetylmuramate <=> N-Acetylmuramic acid alpha-1-phosphate. N-Acetylmuramate + ATP <=> N-Acetylmuramic acid alpha-1-phosphate + ADP (R11024, EC 2.7.1.221). Catalysed by N-acetylmuramate 1-kinase: G432_04520.
(4) N-Acetylmuramic acid alpha-1-phosphate <=> UDP-N-acetylmuramate. N-Acetylmuramic acid alpha-1-phosphate + UTP <=> UDP-N-acetylmuramate + Diphosphate (R11025, EC 2.7.7.99). Catalysed by N-acetyl-alpha-D-muramate 1-phosphate uridylyltransferase: G432_04515.

C10-C20 isoprenoid biosynthesis, bacteria (module M00364, partly present):
(1) Dimethylallyl diphosphate + Isopentenyl diphosphate <=> Geranyl diphosphate. Dimethylallyl diphosphate + Isopentenyl diphosphate <=> Diphosphate + Geranyl diphosphate (R01658, EC 2.5.1.1). Catalysed by farnesyl diphosphate synthase: G432_12610.
(2) Geranyl diphosphate + Isopentenyl diphosphate <=> trans,trans-Farnesyl diphosphate. Geranyl diphosphate + Isopentenyl diphosphate <=> Diphosphate + trans,trans-Farnesyl diphosphate (R02003, EC 2.5.1.10). Catalysed by farnesyl diphosphate synthase: G432_12610.
(3) trans,trans-Farnesyl diphosphate + Isopentenyl diphosphate <=> Geranylgeranyl diphosphate. Reaction R02061. No gene is listed for this step.

Galactose degradation, Leloir pathway, galactose => alpha-D-glucose-1P (module M00632, partly present):
(1) D-Galactose <=> alpha-D-Galactose (R10619, EC 5.1.3.3). Catalysed by aldose 1-epimerase: G432_06485, G432_09665.
(2) alpha-D-Galactose <=> alpha-D-Galactose 1-phosphate. Reaction R01092. No gene is listed for this step.
(3) alpha-D-Galactose 1-phosphate + UDP-glucose <=> UDP-alpha-D-galactose + D-Glucose 1-phosphate. Reaction R00955. No gene is listed for this step.
(4) UDP-alpha-D-galactose <=> UDP-glucose. UDP-glucose <=> UDP-alpha-D-galactose (R00291, EC 5.1.3.2). Catalysed by UDP-glucose 4-epimerase: G432_03280.

CDP-Abe biosynthesis, Glc-1P => CDP-Abe (module M01030, partly present):
(1) D-Glucose 1-phosphate <=> CDP-glucose. CTP + D-Glucose 1-phosphate <=> Diphosphate + CDP-glucose (R00956, EC 2.7.7.33). Catalysed by glucose-1-phosphate cytidylyltransferase: G432_10865.
(2) CDP-glucose <=> CDP-4-dehydro-6-deoxy-D-glucose. CDP-glucose <=> CDP-4-dehydro-6-deoxy-D-glucose + H2O (R02426, EC 4.2.1.45). Catalysed by CDP-glucose 4,6-dehydratase: G432_10870.
(3) CDP-4-dehydro-6-deoxy-D-glucose <=> CDP-4-dehydro-3,6-dideoxy-D-glucose. Reaction R03391 or R03392. No gene is listed for this step.
(4) CDP-4-dehydro-3,6-dideoxy-D-glucose <=> CDP-abequose. Reaction R08711. No gene is listed for this step.

Dimethylsulfoniopropionate (DMSP) degradation, demethylation pathway, DMSP => methanethiol (module M00990, partly present):
(1) S,S-Dimethyl-beta-propiothetin <=> 3-(Methylthio)propanoate. Reaction R10333. No gene is listed for this step.
(2) 3-(Methylthio)propanoate <=> 3-(Methylthio)propanoyl-CoA. ATP + 3-(Methylthio)propanoate + CoA <=> AMP + Diphosphate + 3-(Methylthio)propanoyl-CoA (R10820, EC 6.2.1.44). Catalysed by 3-(methylthio)propionyl---CoA ligase: G432_07400.
(3) 3-(Methylthio)propanoyl-CoA <=> 3-(Methylthio)acryloyl-CoA. 3-(Methylthio)propanoyl-CoA + Acceptor <=> 3-(Methylthio)acryloyl-CoA + Reduced acceptor (R11130, EC 1.3.99.41). Catalysed by 3-(methylsulfanyl)propanoyl-CoA dehydrogenase: G432_01015, G432_01200, G432_18060.
(4) 3-(Methylthio)acryloyl-CoA <=> Methanethiol + Acetaldehyde. Reaction R10936. No gene is listed for this step.

Zeaxanthin biosynthesis, lycopene => beta-carotene => zeaxanthin (module M01045, partly present):
(1) Lycopene <=> gamma-Carotene (R05341, EC 5.5.1.19). Catalysed by lycopene beta-cyclase: G432_07835.
(2) gamma-Carotene <=> beta-Carotene (R03824, EC 5.5.1.19). Catalysed by lycopene beta-cyclase: G432_07835.
(3) beta-Carotene => beta-Cryptoxanthin. Reaction R07558. No gene is listed for this step.
(4) beta-Cryptoxanthin => Zeaxanthin. Reaction R07559. No gene is listed for this step.

Further reactions:
* 3-Oxopropanoate <=> 3-Hydroxypropanoate. 3-Hydroxypropanoate + NADP+ <=> 3-Oxopropanoate + NADPH + H+ (R09289, EC 1.1.1.-). Catalysed by 3-hydroxypropanoate dehydrogenase: G432_01275.
* 3-Hydroxypropionyl-CoA <=> Propenoyl-CoA. 3-Hydroxypropionyl-CoA <=> Propenoyl-CoA + H2O (R03045, EC 4.2.1.17). Catalysed by enoyl-CoA hydratase: G432_12780.
* (3S)-Citramalyl-CoA <=> Acetyl-CoA + Pyruvate (R00237, EC 4.1.3.25). Catalysed by (S)-citramalyl-CoA lyase: G432_00485.
* 2-Hydroxy-2,4-pentadienoate <=> 4-Hydroxy-2-oxopentanoate. 2-Hydroxy-2,4-pentadienoate + H2O <=> 4-Hydroxy-2-oxopentanoate (R02601, EC 4.2.1.80). Catalysed by 2-oxopent-4-enoate/cis-2-oxohex-4-enoate hydratase: G432_01985.
* 4-Hydroxy-2-oxopentanoate <=> Pyruvate + Acetaldehyde. Acetaldehyde + Pyruvate <=> 4-Hydroxy-2-oxopentanoate (R00750, EC 4.1.3.39). Catalysed by 4-hydroxy 2-oxovalerate aldolase: G432_01975.
* Acetaldehyde <=> Acetyl-CoA. Acetaldehyde + CoA + NAD+ <=> Acetyl-CoA + NADH + H+ (R00228, EC 1.2.1.10). Catalysed by acetaldehyde dehydrogenase: G432_01980.
* 2-Hydroxy-cis-hex-2,4-dienoate <=> 4-Hydroxy-2-oxohexanoic acid. 2-Hydroxy-cis-hex-2,4-dienoate + H2O <=> 4-Hydroxy-2-oxohexanoic acid (R05864, EC 4.2.1.132). Catalysed by 2-oxopent-4-enoate/cis-2-oxohex-4-enoate hydratase: G432_01985.
* 3-Oxo-OPC8-CoA <=> OPC6-CoA. OPC6-CoA + Acetyl-CoA <=> CoA + 3-Oxo-OPC8-CoA (R07891, EC 2.3.1.16). Catalysed by acetyl-CoA acyltransferase: G432_01025.
* 3-Oxo-OPC6-CoA <=> OPC4-CoA. OPC4-CoA + Acetyl-CoA <=> CoA + 3-Oxo-OPC6-CoA (R07895, EC 2.3.1.16). Catalysed by acetyl-CoA acyltransferase: G432_01025.
* 3-Oxo-OPC4-CoA <=> (+)-7-Isojasmonic acid CoA. (+)-7-Isojasmonic acid CoA + Acetyl-CoA <=> CoA + 3-Oxo-OPC4-CoA (R07899, EC 2.3.1.16). Catalysed by acetyl-CoA acyltransferase: G432_01025.
* 2-Oxoglutarate <=> L-Glutamate. L-Glutamate + NADP+ + H2O <=> 2-Oxoglutarate + Ammonia + NADPH + H+ (R00248, EC 1.4.1.13). Catalysed by glutamate synthase (NADPH) large chain: G432_13005; glutamate synthase (NADPH) small chain: G432_13000.
* 5'-Methylthioadenosine <=> 5-Methylthio-D-ribose. 5'-Methylthioadenosine + H2O <=> Adenine + 5-Methylthio-D-ribose (R01401, EC 3.2.2.9). Catalysed by adenosylhomocysteine nucleosidase: G432_09175.
* 5'-Methylthioadenosine <=> S-Methyl-5-thio-D-ribose 1-phosphate. 5'-Methylthioadenosine + Orthophosphate <=> Adenine + S-Methyl-5-thio-D-ribose 1-phosphate (R01402, EC 2.4.2.28). Catalysed by purine-nucleoside/S-methyl-5'-thioadenosine phosphorylase / adenosine deaminase: G432_13215.
* 15-cis-Phytoene <=> all-trans-Phytofluene. 15-cis-Phytoene + Acceptor <=> all-trans-Phytofluene + Reduced acceptor (R09692, EC 1.3.99.28, 1.3.99.29, 1.3.99.31). Catalysed by phytoene desaturase: G432_07840.
* all-trans-Phytofluene <=> all-trans-zeta-Carotene. all-trans-Phytofluene + Acceptor <=> all-trans-zeta-Carotene + Reduced acceptor (R04787, EC 1.3.99.28, 1.3.99.29, 1.3.99.31). Catalysed by phytoene desaturase: G432_07840.
* all-trans-zeta-Carotene <=> all-trans-Neurosporene. all-trans-zeta-Carotene + Reduced acceptor + Oxygen <=> all-trans-Neurosporene + 2 H2O + Acceptor (R04798, EC 1.3.99.26, 1.3.99.28, 1.3.99.31). Catalysed by phytoene desaturase: G432_07840.
* all-trans-Neurosporene <=> Lycopene. all-trans-Neurosporene + Reduced acceptor + Oxygen <=> Lycopene + Acceptor + 2 H2O (R04800, EC 1.3.99.26, 1.3.99.31). Catalysed by phytoene desaturase: G432_07840.
* 5-Oxopentanoate <=> Glutarate. 5-Oxopentanoate + NAD+ + H2O <=> Glutarate + NADH + H+ (R02401, EC 1.2.1.20). Catalysed by succinate-semialdehyde dehydrogenase / glutarate-semialdehyde dehydrogenase: G432_19865.
* Glutarate <=> Glutaryl-CoA. Glutarate + Succinyl-CoA <=> Glutaryl-CoA + Succinate (R13035, EC 2.8.3.-). Catalysed by glutaryl-CoA transferase: G432_13185.
* Glutaryl-CoA <=> Crotonoyl-CoA. Glutaryl-CoA + Electron-transferring flavoprotein <=> Crotonoyl-CoA + Reduced electron-transferring flavoprotein + CO2 (R02488, EC 1.3.8.6). Catalysed by glutaryl-CoA dehydrogenase: G432_05450.
* 1,4-Dihydroxy-2-naphthoyl-CoA <=> 1,4-Dihydroxy-2-naphthoate. 1,4-Dihydroxy-2-naphthoyl-CoA + H2O <=> 1,4-Dihydroxy-2-naphthoate + CoA (R07262, EC 3.1.2.28). Catalysed by 1,4-dihydroxy-2-naphthoyl-CoA hydrolase: G432_02295.
* Hydrogenobyrinate a,c diamide <=> Cob(II)yrinate a,c diamide. Hydrogenobyrinate a,c diamide + Cobalt ion + ATP + H2O <=> Cob(II)yrinate a,c diamide + Orthophosphate + ADP + H+ (R05227, EC 6.6.1.2). Catalysed by cobaltochelatase CobN: G432_15610; cobaltochelatase CobS: G432_05695; cobaltochelatase CobT: G432_05690.
* Hydroxypyruvate <=> D-Glycerate. D-Glycerate + NAD+ <=> Hydroxypyruvate + NADH + H+ (R01388, EC 1.1.1.26). Catalysed by glyoxylate reductase: G432_00255.
* 2-Phosphoglycolate <=> Glycolate. 2-Phosphoglycolate + H2O <=> Glycolate + Orthophosphate (R01334, EC 3.1.3.18). Catalysed by phosphoglycolate phosphatase: G432_01500, G432_07035.
* Glycolate + Oxygen <=> Glyoxylate + Hydrogen peroxide (R00475, EC 1.1.3.15). Catalysed by glycolate dehydrogenase FAD-linked subunit: G432_00465.
* Demethylmenaquinol <=> Menaquinol. Demethylmenaquinol + S-Adenosyl-L-methionine <=> Menaquinol + S-Adenosyl-L-homocysteine (R09736, EC 2.1.1.163). Catalysed by demethylmenaquinone methyltransferase / 2-methoxy-6-polyprenyl-1,4-benzoquinol methylase: G432_15325.
* trans-Cinnamate <=> cis-3-(3-Carboxyethenyl)-3,5-cyclohexadiene-1,2-diol. trans-Cinnamate + Oxygen + NADH + H+ <=> cis-3-(3-Carboxyethenyl)-3,5-cyclohexadiene-1,2-diol + NAD+ (R06783, EC 1.14.12.19). Catalysed by 3-phenylpropionate/trans-cinnamate dioxygenase ferredoxin reductase component: G432_00945.
* 4-Methylbenzyl alcohol <=> p-Tolualdehyde. 4-Methylbenzyl alcohol + NAD+ <=> p-Tolualdehyde + NADH + H+ (R05282, EC 1.1.1.90). Catalysed by aryl-alcohol dehydrogenase: G432_19815.
* 2-Methylbenzyl alcohol <=> 2-Methylbenzaldehyde. 2-Methylbenzyl alcohol + NAD+ <=> 2-Methylbenzaldehyde + NADH + H+ (R05348, EC 1.1.1.90). Catalysed by aryl-alcohol dehydrogenase: G432_19815.
* 3-Methylbenzyl alcohol <=> 3-Methylbenzaldehyde. 3-Methylbenzyl alcohol + NAD+ <=> 3-Methylbenzaldehyde + NADH + H+ (R05347, EC 1.1.1.90). Catalysed by aryl-alcohol dehydrogenase: G432_19815.
* 3,4-Dihydroxy-L-phenylalanine <=> 4,5-seco-Dopa. 3,4-Dihydroxy-L-phenylalanine + Oxygen <=> 4,5-seco-Dopa (R08836, EC 1.13.11.-). Catalysed by 4,5-DOPA dioxygenase extradiol: G432_13960.
* Coproporphyrin III <=> Fe-coproporphyrin III. Fe-coproporphyrin III + 2 H+ <=> Coproporphyrin III + Fe2+ (R11329, EC 4.99.1.9). Catalysed by protoporphyrin/coproporphyrin ferrochelatase: G432_13240.
* 3-Methoxy-4-hydroxy-5-polyprenylbenzoate <=> 2-Polyprenyl-6-methoxyphenol. 3-Methoxy-4-hydroxy-5-polyprenylbenzoate <=> 2-Polyprenyl-6-methoxyphenol + CO2 (R08772, EC 4.1.1.130). Catalysed by 4-hydroxy-3-methoxy-5-polyprenylbenzoate decarboxylase: G432_07930.
* Oxaloacetate <=> L-Aspartate. L-Aspartate + 2-Oxoglutarate <=> Oxaloacetate + L-Glutamate (R00355, EC 2.6.1.1). Catalysed by aspartate aminotransferase: G432_11895.
* Glycine <=> 5-Aminolevulinate. Succinyl-CoA + Glycine <=> 5-Aminolevulinate + CoA + CO2 (R00830, EC 2.3.1.37). Catalysed by 5-aminolevulinate synthase: G432_04075.
* Anthraniloyl-CoA <=> 2-Methylquinolin-4-ol. Anthraniloyl-CoA + 2 Malonyl-CoA <=> 2-Methylquinolin-4-ol + 3 CO2 + 3 CoA (R12049, EC 2.3.1.-). Catalysed by acyl carrier protein: acpP (G432_01800), G432_03020, G432_04450.
* Indoleglycerol phosphate <=> Indole. Indoleglycerol phosphate <=> Indole + D-Glyceraldehyde 3-phosphate (R02340, EC 4.2.1.20). Catalysed by tryptophan synthase alpha chain: trpA; tryptophan synthase beta chain: G432_01890.
* Nitric oxide <=> Nitrous oxide. 2 Nitric oxide + 2 Ferrocytochrome c + 2 H+ <=> Nitrous oxide + 2 Ferricytochrome c + H2O (R00294, EC 1.7.2.5). Catalysed by nitric oxide reductase subunit B: G432_20100.
* Acetate <=> Acetyl-CoA. ATP + Acetate + CoA <=> AMP + Diphosphate + Acetyl-CoA (R00235, EC 6.2.1.1). Catalysed by acetyl-CoA synthetase: G432_18270.
* D-Glucose 1-phosphate <=> UDP-glucose. UTP + D-Glucose 1-phosphate <=> Diphosphate + UDP-glucose (R00289, EC 2.7.7.9). Catalysed by UTP--glucose-1-phosphate uridylyltransferase: G432_10530.
* 5,10-Methylenetetrahydrofolate <=> 5-Methyltetrahydrofolate. 5-Methyltetrahydrofolate + NAD+ <=> 5,10-Methylenetetrahydrofolate + NADH + H+ (R07168, EC 1.5.1.54). Catalysed by methylenetetrahydrofolate reductase (NADH): G432_16550.
* 2-trans,6-trans-Farnesal <=> Farnesoic acid. 2-trans,6-trans-Farnesal + NAD+ + H2O <=> Farnesoic acid + NADH + H+ (R08146, EC 1.2.1.3). Catalysed by aldehyde dehydrogenase (NAD+): G432_12725, G432_16280, G432_16955.
* Maleamate <=> Maleic acid. Maleic acid + Ammonia <=> Maleamate + H2O (R03540, EC 3.5.1.107). Catalysed by maleamate amidohydrolase: G432_00420.
* L-Threonine <=> 2-Oxobutanoate. L-Threonine <=> 2-Oxobutanoate + Ammonia (R00996, EC 4.3.1.19). Catalysed by threonine dehydratase: G432_08280, G432_16050.
* (Gal)1 (GlcNAc)2 (S)1 <=> (Gal)1 (GlcNAc)1 (S)1. G13074 + H2O <=> G01391 + N-Acetyl-D-glucosamine (R07809, EC 3.2.1.52). Catalysed by hexosaminidase: G432_02400.
* (Gal)1 (GlcNAc)2 (S)2 <=> (Gal)1 (GlcNAc)1 (S)1. G13073 + H2O <=> G01391 + N-Acetyl-D-glucosamine 6-sulfate (R07810, EC 3.2.1.52). Catalysed by hexosaminidase: G432_02400.
* S-Adenosyl-L-homocysteine <=> S-Ribosyl-L-homocysteine. S-Adenosyl-L-homocysteine + H2O <=> S-Ribosyl-L-homocysteine + Adenine (R00194, EC 3.2.2.9). Catalysed by adenosylhomocysteine nucleosidase: G432_09175.
* L-Tryptophan <=> 7-Chloro-L-tryptophan. L-Tryptophan + FADH2 + Cl- + Oxygen + H+ <=> 7-Chloro-L-tryptophan + FAD + 2 H2O (R09570, EC 1.14.19.9). Catalysed by tryptophan 7-halogenase: G432_14595, G432_14600, G432_16620.
* Ammonia <=> L-Glutamine. ATP + L-Glutamate + Ammonia <=> ADP + Orthophosphate + L-Glutamine (R00253, EC 6.3.1.2). Catalysed by glutamine synthetase: G432_02715, G432_10315, G432_10345.
* Very-long-chain acyl-CoA <=> Very-long-chain alpha-carboxyacyl-CoA. ATP + Very-long-chain acyl-CoA + HCO3- <=> ADP + Orthophosphate + Very-long-chain alpha-carboxyacyl-CoA (R13256, EC 6.4.1.-). Catalysed by acetyl-CoA/propionyl-CoA/long-chain acyl-CoA carboxylase, biotin carboxylase, biotin carboxyl carrier protein: G432_00750.
* (2R)-3-Sulfolactate <=> 3-Sulfopyruvate. (2R)-3-Sulfolactate + NAD+ <=> 3-Sulfopyruvate + NADH + H+ (R07136, EC 1.1.1.37). Catalysed by malate dehydrogenase: G432_03965.
* 3-Oxopropanoate <=> Acetyl-CoA. 3-Oxopropanoate + CoA + NAD+ <=> Acetyl-CoA + CO2 + NADH + H+ (R00705, EC 1.2.1.18, 1.2.1.27). Catalysed by malonate-semialdehyde dehydrogenase (acetylating) / methylmalonate-semialdehyde dehydrogenase: G432_12760.
* 3-Oxopropanoate <=> Acetyl-CoA. 3-Oxopropanoate + CoA + NADP+ <=> Acetyl-CoA + CO2 + NADPH + H+ (R00706, EC 1.2.1.18). Catalysed by malonate-semialdehyde dehydrogenase (acetylating) / methylmalonate-semialdehyde dehydrogenase: G432_12760.
* O-Phospho-L-homoserine <=> L-Threonine. O-Phospho-L-homoserine + H2O <=> L-Threonine + Orthophosphate (R01466, EC 4.2.3.1). Catalysed by threonine synthase: G432_13335, G432_14295.
* Palmitoyl-CoA <=> 3-Dehydrosphinganine. Palmitoyl-CoA + L-Serine <=> 3-Dehydrosphinganine + CoA + CO2 (R01281, EC 2.3.1.50). Catalysed by serine palmitoyltransferase: G432_04455.
* L-Ribulose 5-phosphate <=> D-Xylulose 5-phosphate (R05850, EC 5.1.3.4). Catalysed by L-ribulose-5-phosphate 4-epimerase: G432_15755.
* D-Galacturonate <=> D-Tagaturonate (R01983, EC 5.3.1.12). Catalysed by glucuronate isomerase: G432_12090.
* Acetoacetate <=> (R)-3-Hydroxybutanoate. (R)-3-Hydroxybutanoate + NAD+ <=> Acetoacetate + NADH + H+ (R01361, EC 1.1.1.30). Catalysed by 3-hydroxybutyrate dehydrogenase: G432_03900.
* L-Serine <=> Pyruvate. L-Serine <=> Pyruvate + Ammonia (R00220, EC 4.3.1.17, 4.3.1.19). Catalysed by L-serine dehydratase: G432_11570; threonine dehydratase: G432_08280, G432_16050.
* 3-Aminopropanal <=> beta-Alanine. 3-Aminopropanal + NAD+ + H2O <=> beta-Alanine + NADH + H+ (R00904, EC 1.2.1.3). Catalysed by aldehyde dehydrogenase (NAD+): G432_12725, G432_16280, G432_16955.
* 8-Amino-7-(carboxyamino)nonanoate <=> Dethiobiotin. 8-Amino-7-(carboxyamino)nonanoate + ATP <=> Dethiobiotin + ADP + Orthophosphate (R12934, EC 6.3.3.3). Catalysed by dethiobiotin synthetase: bioD.
* L-Histidine <=> Hercynine. L-Histidine + 3 S-Adenosyl-L-methionine + H+ <=> Hercynine + 3 S-Adenosyl-L-homocysteine (R01169, EC 2.1.1.44). Catalysed by L-histidine Nalpha-methyltransferase: G432_08895.
* GlcNAc-pyrophosphoryldecaprenol + dTDP-L-rhamnose <=> Rhamnosyl-N-acetyl-glucosaminyl-decaprenyl diphosphate. dTDP-L-rhamnose + GlcNAc-pyrophosphoryldecaprenol <=> dTDP + Rhamnosyl-N-acetyl-glucosaminyl-decaprenyl diphosphate (R12077, EC 2.4.1.289). Catalysed by N-acetylglucosaminyl-diphospho-decaprenol L-rhamnosyltransferase: G432_03385.
* 1D-myo-Inositol 3-phosphate <=> myo-Inositol. 1D-myo-Inositol 3-phosphate + H2O <=> myo-Inositol + Orthophosphate (R01187, EC 3.1.3.25). Catalysed by myo-inositol-1(or 4)-monophosphatase: G432_00150, G432_11810.
* L-Arginine <=> Agmatine. L-Arginine <=> Agmatine + CO2 (R00566, EC 4.1.1.19). Catalysed by arginine decarboxylase: G432_02430.
* N4-Acetylaminobutanal <=> 4-Acetamidobutanoate. N4-Acetylaminobutanal + NAD+ + H2O <=> 4-Acetamidobutanoate + NADH + H+ (R05050, EC 1.2.1.3). Catalysed by aldehyde dehydrogenase (NAD+): G432_12725, G432_16280, G432_16955.
* 1-Acyl-sn-glycerol 3-phosphate <=> Phosphatidate. Phosphatidate + CoA <=> 1-Acyl-sn-glycerol 3-phosphate + Acyl-CoA (R02241, EC 2.3.1.51). Catalysed by 1-acyl-sn-glycerol-3-phosphate acyltransferase: G432_14570.
* 2,5-Dioxopentanoate <=> 2-Oxoglutarate. 2,5-Dioxopentanoate + NADP+ + H2O <=> 2-Oxoglutarate + NADPH + H+ (R00264, EC 1.2.1.26, 1.2.1.3). Catalysed by aldehyde dehydrogenase (NAD+): G432_12725, G432_16280, G432_16955; 2,5-dioxopentanoate dehydrogenase: G432_06470.
* (S)-1-Pyrroline-5-carboxylate <=> L-Proline. L-Proline + NAD+ <=> (S)-1-Pyrroline-5-carboxylate + NADH + H+ (R01248, EC 1.5.1.2). Catalysed by pyrroline-5-carboxylate reductase: G432_14415.
* delta-Carotene <=> alpha-Carotene (R06962, EC 5.5.1.19). Catalysed by lycopene beta-cyclase: G432_07835.
* Prephenate <=> 3-(4-Hydroxyphenyl)pyruvate. Prephenate + NAD+ <=> 3-(4-Hydroxyphenyl)pyruvate + CO2 + NADH + H+ (R01728, EC 1.3.1.12). Catalysed by cyclohexadieny/prephenate dehydrogenase: G432_10455.
* Succinate semialdehyde <=> Succinate. Succinate semialdehyde + NAD+ + H2O <=> Succinate + NADH + H+ (R00713, EC 1.2.1.16). Catalysed by succinate-semialdehyde dehydrogenase / glutarate-semialdehyde dehydrogenase: G432_19865.
* Succinate semialdehyde <=> Succinate. Succinate semialdehyde + NADP+ + H2O <=> Succinate + NADPH + H+ (R00714, EC 1.2.1.16, 1.2.1.79). Catalysed by succinate-semialdehyde dehydrogenase / glutarate-semialdehyde dehydrogenase: G432_19865.
* L-Arogenate <=> L-Tyrosine. L-Arogenate + NAD+ <=> L-Tyrosine + CO2 + NADH + H+ (R00732, EC 1.3.1.43). Catalysed by cyclohexadieny/prephenate dehydrogenase: G432_10455.
* Benzyl alcohol <=> Benzaldehyde. Benzyl alcohol + NAD+ <=> Benzaldehyde + NADH + H+ (R01763, EC 1.1.1.90). Catalysed by aryl-alcohol dehydrogenase: G432_19815.
* L-Arogenate <=> L-Phenylalanine. L-Arogenate <=> L-Phenylalanine + H2O + CO2 (R00691, EC 4.2.1.51). Catalysed by prephenate dehydratase: G432_02640.
* UDP-glucuronate <=> UDP-D-xylose. UDP-glucuronate <=> UDP-D-xylose + CO2 (R01384, EC 4.1.1.35). Catalysed by UDP-glucuronate decarboxylase: G432_10850.
* L-Ornithine <=> Putrescine. L-Ornithine <=> Putrescine + CO2 (R00670, EC 4.1.1.17). Catalysed by ornithine decarboxylase: G432_03445, G432_09905.
* N-Acylsphingosine <=> Glucosylceramide. UDP-glucose + N-Acylsphingosine <=> UDP + Glucosylceramide (R01497, EC 2.4.1.80). Catalysed by ceramide glucosyltransferase: G432_09210.
* D-Arginine <=> 5-Guanidino-2-oxopentanoate. D-Arginine + Acceptor + H2O <=> 5-Guanidino-2-oxopentanoate + Ammonia + Reduced acceptor (R11018, EC 1.4.99.6). Catalysed by D-arginine dehydrogenase: G432_07455.
* UDP-N-acetyl-alpha-D-glucosamine <=> UDP-N-acetyl-D-mannosamine (R00420, EC 5.1.3.14). Catalysed by UDP-N-acetylglucosamine 2-epimerase (non-hydrolysing): G432_03515.
* Hexadecanoic acid <=> Palmitoyl-CoA. ATP + Hexadecanoic acid + CoA <=> AMP + Palmitoyl-CoA + Diphosphate (R01280, EC 6.2.1.3). Catalysed by long-chain-fatty-acid---CoA ligase: G432_01040, G432_08860, G432_12620, G432_17605.
* Ubiquinone + NADH + H+ => Ubiquinol + NAD+. Ubiquinone + NADH + H+ + 4 H+ <=> Ubiquinol + NAD+ + 4 H+ (R11945, EC 7.1.1.2). Catalysed by NADH-quinone oxidoreductase subunit A: G432_00160; NADH-quinone oxidoreductase subunit B: G432_00165; NADH-quinone oxidoreductase subunit C: G432_00170; NADH-quinone oxidoreductase subunit D: G432_00175; NADH-quinone oxidoreductase subunit E: G432_00185; NADH-quinone oxidoreductase subunit F: G432_00190; NADH-quinone oxidoreductase subunit G: G432_00195; NADH-quinone oxidoreductase subunit H: G432_00200; NADH-quinone oxidoreductase subunit I: G432_00205; NADH-quinone oxidoreductase subunit J: G432_00210; NADH-quinone oxidoreductase subunit K: G432_00215; NADH-quinone oxidoreductase subunit L: G432_00220; NADH-quinone oxidoreductase subunit M: G432_00225; NADH-quinone oxidoreductase subunit N: G432_00230.
* D-Ribose 5-phosphate <=> 5-Phospho-alpha-D-ribose 1-diphosphate. ATP + D-Ribose 5-phosphate <=> AMP + 5-Phospho-alpha-D-ribose 1-diphosphate (R01049, EC 2.7.6.1). Catalysed by ribose-phosphate pyrophosphokinase: G432_09485, G432_19450.
* 2-Oxoadipate <=> Glutaryl-CoA. 2-Oxoadipate + CoA + NAD+ <=> Glutaryl-CoA + CO2 + NADH + H+ (R01933, EC 1.2.1.-). Catalysed by dihydrolipoyl dehydrogenase: G432_03945, G432_08180; 2-oxoglutarate dehydrogenase E2 component (dihydrolipoamide succinyltransferase): G432_03950.
